Organism: Parasutterella excrementihominis YIT 11859
Category: Metabolite Pathway / Metabolic
Propagated by homology from SMP0000906

## Summary
The synthesis of amino sugars and nucleotide sugars starts with the phosphorylation of N-Acetylmuramic acid (MurNac) through its transport from the periplasmic space to the cytoplasm. Once in the cytoplasm, MurNac and water undergo a reversible reaction through a N-acetylmuramic acid 6-phosphate etherase, producing a D-lactic acid and N-Acetyl-D-Glucosamine 6-phosphate. This latter compound can also be introduced into the cytoplasm through a phosphorylating PTS permase in the inner membrane that allows for the transport of N-Acetyl-D-glucosamine from the periplasmic space. N-Acetyl-D-Glucosamine 6-phosphate can also be obtained from chitin dependent reactions. Chitin is hydrated through a bifunctional chitinase to produce chitobiose. This in turn gets hydrated by a beta-hexosaminidase to produce N-acetyl-D-glucosamine. The latter undergoes an atp dependent phosphorylation leading to the production of N-Acetyl-D-Glucosamine 6-phosphate. N-Acetyl-D-Glucosamine 6-phosphate is then be deacetylated in order to produce Glucosamine 6-phosphate through a N-acetylglucosamine-6-phosphate deacetylase. This compound can either be isomerized or deaminated into Beta-D-fructofuranose 6-phosphate through a glucosamine-fructose-6-phosphate aminotransferase and a glucosamine-6-phosphate deaminase respectively. Glucosamine 6-phosphate undergoes a reversible reaction to glucosamine 1 phosphate through a phosphoglucosamine mutase. This compound is then acetylated through a bifunctional protein glmU to produce a N-Acetyl glucosamine 1-phosphate. N-Acetyl glucosamine 1-phosphate enters the nucleotide sugar synthesis by reacting with UTP and hydrogen ion through a bifunctional protein glmU releasing pyrophosphate and a Uridine diphosphate-N-acetylglucosamine.This compound can either be isomerized into a UDP-N-acetyl-D-mannosamine or undergo a reaction with phosphoenolpyruvic acid through UDP-N-acetylglucosamine 1-carboxyvinyltransferase releasing a phosphate and a UDP-N-Acetyl-alpha-D-glucosamine-enolpyruvate. UDP-N-acetyl-D-mannosamine undergoes a NAD dependent dehydrogenation through a UDP-N-acetyl-D-mannosamine dehydrogenase, releasing NADH, a hydrogen ion and a UDP-N-Acetyl-alpha-D-mannosaminuronate, This compound is then used in the production of enterobacterial common antigens. UDP-N-Acetyl-alpha-D-glucosamine-enolpyruvate is reduced through a NADPH dependent UDP-N-acetylenolpyruvoylglucosamine reductase, releasing a NADP and a UDP-N-acetyl-alpha-D-muramate. This compound is involved in the D-glutamine and D-glutamate metabolism.

Pathway: Amino Sugar and Nucleotide Sugar Metabolism II (SMP0429316)